One subsystem of Path2Models BMID000000141290, a genome-scale metabolic model of Ralstonia pickettii (strain 12D): 60 reactions and 95 genes.
The model assigns no subsystems; reactions are grouped by the KEGG pathway of their KEGG reaction, so a group may be only a fragment of its pathway. Arrows are two-way because the pipeline did not curate directions.

- H(+) + L-glutamine zwitterion + ADP + phosphate <=> NH4(+) + ATP + L-glutamate in the intracellular. L-Glutamate:ammonia ligase (ADP-forming) (EC 6.3.1.2), encoded by Rpic12D_1179 or MetaCyc_GH9Y_1200_MONOMER.
- H2O + NAD(+) + L-glutamate <=> H(+) + NADH(2-) + NH4(+) + 2-oxoglutarate in the intracellular. L-glutamate:NAD+ oxidoreductase (deaminating) (EC 1.4.1.2, 1.4.1.3, 1.4.1.4), encoded by Rpic12D_3761 or Rpic12D_0371 or Rpic12D_2895 or Rpic12D_2896 or MetaCyc_GH9Y_3823_MONOMER.
- H2O + NADP(+) + L-glutamate <=> H(+) + NH4(+) + 2-oxoglutarate + NADPH in the intracellular. L-Glutamate:NADP+ oxidoreductase (deaminating) (EC 1.4.1.13, 1.4.1.2, 1.4.1.3, 1.4.1.4), encoded by Rpic12D_0371 or Rpic12D_2895 or Rpic12D_2896 or Rpic12D_3761 or MetaCyc_GH9Y_2943_MONOMER.
- 2-oxoglutarate + N(2)-acetyl-L-ornithine zwitterion <=> 2-acetamido-5-oxopentanoate + L-glutamate in the intracellular. N2-Acetyl-L-ornithine:2-oxoglutarate aminotransferase (EC 2.6.1.11), encoded by Rpic12D_2313 or MetaCyc_GH9Y_2354_MONOMER.
- H(+) + N-acetyl-L-gamma-glutamyl phosphate(3-) + NADPH <=> 2-acetamido-5-oxopentanoate + NADP(+) + phosphate in the intracellular. N-acetyl-L-glutamate-5-semialdehyde:NADP+ 5-oxidoreductase (phosphrylating) (EC 1.2.1.38), encoded by Rpic12D_0037 or Rpic12D_3294 or MetaCyc_GH9Y_37_MONOMER or MetaCyc_GH9Y_3354_MONOMER.
- 2 H2O + (S)-1-pyrroline-5-carboxylate + NADP(+) <=> H(+) + NADPH + L-glutamate in the intracellular. (S)-1-pyrroline-5-carboxylate:NADP+ oxidoreductase (EC 1.5.1.12), encoded by Rpic12D_3171 or MetaCyc_GH9Y_3231_MONOMER.
- 2 H2O + (S)-1-pyrroline-5-carboxylate + NAD(+) <=> H(+) + NADH(2-) + L-glutamate in the intracellular. (S)-1-pyrroline-5-carboxylate:NAD+ oxidoreductase (EC 1.5.1.-, 1.5.1.12), encoded by Rpic12D_3171.
- H(+) + CoA + N-acetyl-L-glutamate(2-) <=> acetyl-CoA(4-) + L-glutamate in the intracellular. acetyl-CoA:L-glutamate N-acetyltransferase (EC 2.1.4.1, 2.3.1.1), encoded by Rpic12D_1170 or Rpic12D_2713 or Rpic12D_3937 or Rpic12D_5348 or MetaCyc_GH9Y_1191_MONOMER or MetaCyc_GH9Y_2755_MONOMER.
- H(+) + N-acetylputrescinium + CoA <=> putrescine + acetyl-CoA(4-) in the intracellular. acetyl-CoA:putrescine N-acetyltransferase (EC 2.3.1.57), encoded by Rpic12D_4374.
- H(+) + spermidine(3+) + 5'-S-methyl-5'-thioadenosine <=> putrescine + S-adenosylmethioninaminium in the intracellular. S-adenosylmethioninamine:putrescine 3-aminopropyltransferase (EC 2.5.1.16), encoded by Rpic12D_4232 or MetaCyc_GH9Y_4295_MONOMER.
- H(+) + S-adenosyl-L-methionine <=> CO(2) + S-adenosylmethioninaminium in the intracellular. S-adenosyl-L-methionine carboxy-lyase [(5-deoxy-5-adenosyl)(3-aminopropyl)methylsulfonium-forming] (EC 4.1.1.50), encoded by Rpic12D_4237 or MetaCyc_GH9Y_4300_MONOMER.
- H(+) + 5'-S-methyl-5'-thioadenosine + spermine(4+) <=> spermidine(3+) + S-adenosylmethioninaminium in the intracellular. S-adenosylmethioninamine:spermidine 3-aminopropyltransferase (EC 2.5.1.16, 2.5.1.22), encoded by Rpic12D_4232.
- 2 H(+) + urea + H2O <=> CO(2) + 2 NH4(+) in the intracellular. Urea amidohydrolase (EC 3.5.1.5), encoded by Rpic12D_1861 or Rpic12D_1862 or Rpic12D_1864 or MetaCyc_GH9Y_1894_MONOMER or MetaCyc_GH9Y_1895_MONOMER or MetaCyc_GH9Y_1897_MONOMER.
- CO(2) + succinate(2-) + trans-4-hydroxy-L-proline zwitterion <=> L-proline + 2-oxoglutarate + dioxygen in the intracellular. L-Proline,2-oxoglutarate:oxygen oxidoreductase (4-hydroxylating) (EC 1.14.11.-, 1.14.11.2, 1.14.11.29), encoded by Rpic12D_2649.
- L-ornithinium(1+) + 2-oxoglutarate <=> L-glutamic 5-semialdehyde zwitterion + L-glutamate in the intracellular. L-Ornithine:2-oxo-acid aminotransferase (EC 2.6.1.13), encoded by Rpic12D_0049.
- H2O + L-glutamic 5-semialdehyde zwitterion + NAD(+) <=> 2 H(+) + NADH(2-) + L-glutamate in the intracellular. L-Glutamate 5-semialdehyde:NAD+ oxidoreductase (EC 1.5.1.12), encoded by Rpic12D_3171.
- L-ornithinium(1+) + N-acetyl-L-glutamate(2-) <=> N(2)-acetyl-L-ornithine zwitterion + L-glutamate in the intracellular. N2-Acetyl-L-ornithine:L-glutamate N-acetyltransferase (EC 2.3.1.35), encoded by Rpic12D_2713 or Rpic12D_1576 or Rpic12D_2747 or MetaCyc_GH9Y_2755_MONOMER.
- H2O + N(2)-acetyl-L-ornithine zwitterion <=> L-ornithinium(1+) + acetate in the intracellular. N2-Acetyl-L-ornithine amidohydrolase (EC 3.5.1.14, 3.5.1.16), encoded by Rpic12D_1576 or Rpic12D_2747 or Rpic12D_2713 or MetaCyc_GH9Y_2789_MONOMER or MetaCyc_GH9Y_1601_MONOMER.
- H2O + L-argininium(1+) <=> L-ornithinium(1+) + urea in the intracellular. L-Arginine amidinohydrolase (EC 3.5.3.1), encoded by Rpic12D_0048 or MetaCyc_GH9Y_48_MONOMER.
- L-ornithinium(1+) <=> L-proline + NH4(+) in the intracellular. L-ornithine ammonia-lyase (cyclizing; L-proline-forming) (EC 4.3.1.12), encoded by Rpic12D_3222 or MetaCyc_GH9Y_3282_MONOMER.
- H2O + 4-guanidiniumylbutanamide(1+) <=> 4-guanidinobutanoic acid zwitterion + NH4(+) in the intracellular. 4-Guanidinobutanamide amidohydrolase (EC 3.5.1.4), encoded by Rpic12D_1453 or MetaCyc_GH9Y_501_MONOMER or MetaCyc_GH9Y_1475_MONOMER or MetaCyc_GH9Y_3430_MONOMER.
- H(+) + NH4(+) + 4-acetamidobutanal + hydrogen peroxide <=> H(+) + N-acetylputrescinium + H2O + dioxygen in the intracellular. N-Acetylputrescine:oxygen oxidoreductase(deaminating)(flavin-containing) (EC 1.4.3.4), encoded by Rpic12D_4441 or Rpic12D_4452 or MetaCyc_GH9Y_4504_MONOMER or MetaCyc_GH9Y_4515_MONOMER.
- putrescine + acetate <=> N-acetylputrescinium + H2O in the intracellular. N-Acetylputrescine acetylhydrolase (EC 3.5.1.62), encoded by Rpic12D_4374.
- H(+) + 2 H2O + 2 L-citrulline zwitterion + 2 nitric oxide + NADP(+) <=> 2 H(+) + 2 N(omega)-hydroxyarginine + 2 dioxygen + NADPH in the intracellular. N-(omega)-Hydroxyarginine,NADPH:oxygen oxidoreductase (nitric-oxide-forming) (EC 1.14.13.165, 1.14.13.39), encoded by MetaCyc_GH9Y_4393_MONOMER or MetaCyc_GH9Y_2048_MONOMER.
- H(+) + dioxygen + NADPH + L-argininium(1+) <=> H(+) + N(omega)-hydroxyarginine + H2O + NADP(+) in the intracellular. L-Arginine,NADPH:oxygen oxidoreductase (N-(omega)-hydroxyarginine-forming) (EC 1.14.13.165, 1.14.13.39), encoded by MetaCyc_GH9Y_4393_MONOMER or MetaCyc_GH9Y_2048_MONOMER.
- 2 H(+) + (S)-1-pyrroline-5-carboxylate + NADPH <=> L-proline + NADP(+) in the intracellular. L-Proline:NADP+ 5-oxidoreductase (EC 1.5.1.2), encoded by Rpic12D_2508 or Rpic12D_3171 or MetaCyc_GH9Y_2549_MONOMER.
- H(+) + H(+) + NADPH + 1-pyrroline-3-hydroxy-5-carboxylate <=> NADP(+) + trans-4-hydroxy-L-proline zwitterion in the intracellular. trans-4-Hydroxy-L-proline:NADP+ 5-oxidoreductase (EC 1.5.1.12, 1.5.1.2), encoded by Rpic12D_2508.
- H(+) + H(+) + NADH(2-) + 1-pyrroline-3-hydroxy-5-carboxylate <=> NAD(+) + trans-4-hydroxy-L-proline zwitterion in the intracellular. trans-4-Hydroxy-L-proline:NAD+ 5-oxidoreductase (EC 1.5.1.12, 1.5.1.2), encoded by Rpic12D_2508.
- H(+) + FADH2 + 1-pyrroline-3-hydroxy-5-carboxylate <=> trans-4-hydroxy-L-proline zwitterion + FAD in the intracellular. trans-4-Hydroxy-L-proline:(acceptor) oxidoreductase (EC 1.5.-.-, 1.5.1.12, 1.5.99.8), encoded by Rpic12D_2508.
- H(+) + H(+) + NADH(2-) + (S)-1-pyrroline-5-carboxylate <=> L-proline + NAD(+) in the intracellular. L-Proline:NAD+ 5-oxidoreductase (EC 1.5.1.2, 1.5.99.8), encoded by Rpic12D_2508 or Rpic12D_3171.
- 2 H2O + NAD(+) + 1-pyrroline-3-hydroxy-5-carboxylate <=> H(+) + NADH(2-) + 4-hydroxy-L-glutamate(1-) in the intracellular. L-1-Pyrroline-3-hydroxy-5-carboxylate:NAD+ oxidoreductase (EC 1.5.1.-, 1.5.1.12), encoded by Rpic12D_3171 or MetaCyc_GH9Y_3231_MONOMER.
- 2 H2O + NADP(+) + 1-pyrroline-3-hydroxy-5-carboxylate <=> H(+) + 4-hydroxy-L-glutamate(1-) + NADPH in the intracellular. L-1-Pyrroline-3-hydroxy-5-carboxylate:NADP+ oxidoreductase (EC 1.5.1.12), encoded by Rpic12D_3171.
- H2O + L-4-hydroxyglutamate semialdehyde + NAD(+) <=> 2 H(+) + NADH(2-) + 4-hydroxy-L-glutamate(1-) in the intracellular. L-erythro-4-Hydroxyglutamate:NAD+ oxidoreductase (EC 1.5.1.12, 1.5.99.8), encoded by Rpic12D_3171.
- 4-hydroxy-L-glutamate(1-) + oxaloacetate <=> D-4-hydroxy-2-oxoglutarate + D-aspartate(1-) in the intracellular. D-Aspartate:2-oxoglutarate aminotransferase (EC 2.6.1.21), encoded by Rpic12D_4653.
- pyruvate + glyoxylate <=> D-4-hydroxy-2-oxoglutarate in the intracellular. D-4-Hydroxy-2-oxoglutarate glyoxylate-lyase (EC 4.1.1.3, 4.1.2.14, 4.1.3.16), encoded by Rpic12D_4302.
- 2-oxoglutarate + 4-hydroxy-L-glutamate(1-) <=> L-glutamate + D-4-hydroxy-2-oxoglutarate in the intracellular. L-erythro-4-hydroxyglutamate:2-oxoglutarate aminotransferase (EC 2.6.1.1, 2.6.1.23), encoded by Rpic12D_4653.
- ATP + L-glutamate <=> L-gamma-glutamyl phosphate(2-) + ADP in the intracellular. ATP:L-glutamate 5-phosphotransferase (EC 2.7.2.11), encoded by Rpic12D_2654 or MetaCyc_GH9Y_2695_MONOMER.
- H(+) + L-gamma-glutamyl phosphate(2-) + NADPH <=> L-glutamic 5-semialdehyde zwitterion + NADP(+) + phosphate in the intracellular. L-glutamate-5-semialdehyde:NADP+ 5-oxidoreductase (phosphorylating) (EC 1.2.1.41), encoded by Rpic12D_2570 or MetaCyc_GH9Y_2611_MONOMER.
- H(+) + H2O + (S)-1-pyrroline-5-carboxylate <=> L-glutamic 5-semialdehyde zwitterion in the intracellular. R03314, no gene assigned.
- H2O + 4-ammoniobutanal + NADP(+) <=> 2 H(+) + 4-aminobutanoate + NADPH in the intracellular. 4-Aminobutyraldehyde:NAD+ oxidoreductase (EC 1.2.1.3), encoded by Rpic12D_1033 or Rpic12D_2104 or Rpic12D_2161.
- H2O + 4-ammoniobutanal + NAD(+) <=> 2 H(+) + NADH(2-) + 4-aminobutanoate in the intracellular. 4-aminobutanal:NAD+ 1-oxidoreductase (EC 1.2.1.-, 1.2.1.19, 1.2.1.3), encoded by Rpic12D_1033 or Rpic12D_2104 or Rpic12D_2161.
- 2 H(+) + NADH(2-) + 4-acetamidobutanoate <=> 4-acetamidobutanal + H2O + NAD(+) in the intracellular. N4-Acetylaminobutanal:NAD+ oxidoreductase (EC 1.2.1.3), encoded by Rpic12D_1033 or Rpic12D_2104 or Rpic12D_2161 or MetaCyc_GH9Y_4772_MONOMER or MetaCyc_GH9Y_4523_MONOMER or MetaCyc_GH9Y_4648_MONOMER or MetaCyc_GH9Y_4703_MONOMER or MetaCyc_GH9Y_1045_MONOMER or MetaCyc_GH9Y_1425_MONOMER or MetaCyc_GH9Y_2035_MONOMER or MetaCyc_GH9Y_2142_MONOMER or MetaCyc_GH9Y_2200_MONOMER.
- 2 H(+) + NADH(2-) + N-(3-carboxylatopropanoyl)-L-glutamate(3-) <=> N-succinyl-L-glutamic 5-semialdehyde(2-) + H2O + NAD(+) in the intracellular. N-succinyl-L-glutamate 5-semialdehyde:NAD+ oxidoreductase (EC 1.2.1.71), encoded by MetaCyc_GH9Y_4772_MONOMER or MetaCyc_GH9Y_4523_MONOMER or MetaCyc_GH9Y_4648_MONOMER or MetaCyc_GH9Y_4703_MONOMER or MetaCyc_GH9Y_1045_MONOMER or MetaCyc_GH9Y_1425_MONOMER or MetaCyc_GH9Y_2035_MONOMER or MetaCyc_GH9Y_2142_MONOMER or MetaCyc_GH9Y_2200_MONOMER.
- N(2)-succinyl-L-ornithinate(1-) + 2-oxoglutarate <=> N-succinyl-L-glutamic 5-semialdehyde(2-) + L-glutamate in the intracellular. N2-succinyl-L-ornithine:2-oxoglutarate 5-aminotransferase (EC 2.6.1.81), encoded by MetaCyc_GH9Y_2354_MONOMER.
- H2O + L-glutamine zwitterion <=> NH4(+) + L-glutamate in the intracellular. L-Glutamine amidohydrolase (EC 1.4.1.13, 1.4.7.1, 3.5.1.2, 3.5.1.38, 4.3.3.6, 6.3.5.4, 6.3.5.5), encoded by Rpic12D_1179 or MetaCyc_GH9Y_115_MONOMER or MetaCyc_GH9Y_123_MONOMER or MetaCyc_GH9Y_1757_MONOMER or MetaCyc_GH9Y_1759_MONOMER or MetaCyc_GH9Y_2056_MONOMER or MetaCyc_GH9Y_2597_MONOMER or MetaCyc_GH9Y_2943_MONOMER or MetaCyc_GH9Y_2944_MONOMER.
- succinate(2-) + L-glutamate <=> N-(3-carboxylatopropanoyl)-L-glutamate(3-) + H2O in the intracellular. N-succinyl-L-glutamate amidohydrolase (EC 3.5.1.96), encoded by MetaCyc_GH9Y_445_MONOMER.
- 3 H(+) + urea-1-carboxylate + H2O <=> 2 CO(2) + 2 NH4(+) in the intracellular. urea-1-carboxylate amidohydrolase (EC 3.5.1.54), encoded by MetaCyc_GH9Y_2011_MONOMER.
- H(+) + L-argininium(1+) <=> CO(2) + agmatinium(2+) in the intracellular. L-arginine carboxy-lyase (agmatine-forming) (EC 4.1.1.19), encoded by Rpic12D_2174 or MetaCyc_GH9Y_2213_MONOMER.
- H2O + agmatinium(2+) <=> urea + putrescine in the intracellular. Agmatine amidinohydrolase (EC 3.5.3.11), encoded by Rpic12D_2148 or MetaCyc_GH9Y_48_MONOMER or MetaCyc_GH9Y_2187_MONOMER.
- 2 H(+) + carbamoyl phosphate(2-) + ADP <=> CO(2) + NH4(+) + ATP in the intracellular. ATP:carbamate phosphotransferase (EC 2.7.2.2), no gene assigned.
- 3 H(+) + carbamoyl phosphate(2-) + 2 ADP + phosphate <=> CO(2) + NH4(+) + H2O + 2 ATP in the intracellular. Carbon-dioxide:ammonia ligase (ADP-forming,carbamate-phosphorylating) (EC 6.3.4.16), encoded by MetaCyc_GH9Y_1757_MONOMER or MetaCyc_GH9Y_1759_MONOMER.
- 2 H(+) + N(2)-(3-carboxylatopropionyl)-L-arginine(1-) + 2 H2O <=> N(2)-succinyl-L-ornithinate(1-) + CO(2) + 2 NH4(+) in the intracellular. N2-succinyl-L-arginine iminohydrolase (decarboxylating) (EC 2.6.1.69, 3.5.3.23), no gene assigned.
- 4 H2O + 2 L-citrulline zwitterion + 2 nitric oxide + 3 NADP(+) <=> H(+) + 4 dioxygen + 3 NADPH + 2 L-argininium(1+) in the intracellular. L-Arginine,NADPH:oxygen oxidoreductase (nitric-oxide-forming) (EC 1.14.13.165, 1.14.13.39), encoded by MetaCyc_GH9Y_4393_MONOMER or MetaCyc_GH9Y_2048_MONOMER.
- L-argininium(1+) + fumarate(2-) <=> (N(omega)-L-arginino)succinate(1-) in the intracellular. 2-(Nomega-L-arginino)succinate arginine-lyase (fumarate-forming) (EC 4.3.2.1), encoded by Rpic12D_2173 or MetaCyc_GH9Y_2212_MONOMER.
- H(+) + diphosphate(3-) + AMP + (N(omega)-L-arginino)succinate(1-) <=> L-citrulline zwitterion + ATP + L-aspartate(1-) in the intracellular. L-Citrulline:L-aspartate ligase (AMP-forming) (EC 6.3.4.5), encoded by Rpic12D_2423 or MetaCyc_GH9Y_2464_MONOMER.
- H2O + N-acetyl-L-citrullinate <=> L-citrulline zwitterion + acetate in the intracellular. N-acetyl-L-citrulline amidohydrolase (EC 3.5.1.16, 3.5.1.-), encoded by Rpic12D_1576 or Rpic12D_2747 or MetaCyc_GH9Y_2789_MONOMER or MetaCyc_GH9Y_1601_MONOMER.
- H(+) + L-citrulline zwitterion + phosphate <=> L-ornithinium(1+) + carbamoyl phosphate(2-) in the intracellular. Carbamoyl-phosphate:L-ornithine carbamoyltransferase (EC 2.1.3.3), encoded by MetaCyc_GH9Y_2465_MONOMER.
- H(+) + AH2 + (S)-1-pyrroline-5-carboxylate <=> L-proline + an oxidized electron acceptor in the intracellular. L-proline:(acceptor) oxidoreductase (EC 1.5.99.8), encoded by Rpic12D_3171 or Rpic12D_2508 or MetaCyc_GH9Y_3231_MONOMER.
- H2O + a peptide <=> L-proline + a peptide in the intracellular. R00135 (EC 3.4.11.5), encoded by Rpic12D_2093 or Rpic12D_3920.
- ATP + N-acetyl-L-glutamate(2-) <=> N-acetyl-L-gamma-glutamyl phosphate(3-) + ADP in the intracellular. ATP:N-acetyl-L-glutamate 5-phosphotransferase (EC 2.7.2.8), encoded by Rpic12D_3394 or MetaCyc_GH9Y_3455_MONOMER.

Subsystem: Arginine and proline metabolism